N-acetylneuraminate and N-acetylmannosamine degradation I in an organism or community that the file does not name
Subsystem of GCA_051201525.1 (dienerlab/2026_strain_course), a genome-scale metabolic model of an organism or community that the file does not name. It holds 5 reactions and 2 genes.

- Neu5Ac <-> Pyruvate + N-Acetyl-D-mannosamine in the cytosol. N-Acetylneuraminate pyruvate-lyase (N-acetyl-D-mannosamine-forming) (EC 4.1.3.3), encoded by CP170812_1_589. KEGG R01811; MetaNetX MNXR95296.
- 5-acetamido-3,5-dideoxy-D-glycero-alpha-D-galacto-non-2-ulopyranosonate <-> Pyruvate + N-Acetyl-D-mannosamine in the cytosol. N-Acetylneuraminate pyruvate-lyase (N-acetyl-D-mannosamine-forming) (EC 4.1.3.3), encoded by CP170812_1_589.
- 5-acetamido-3,5-dideoxy-D-glycero-beta-D-galacto-non-2-ulopyranosonate <-> Pyruvate + N-Acetyl-D-mannosamine in the cytosol. N-Acetylneuraminate pyruvate-lyase (N-acetyl-D-mannosamine-forming) (EC 4.1.3.3), encoded by CP170812_1_589.
- N-Acetyl-D-glucosamine 6-phosphate <-> N-Acetylmannosamine 6-phosphate in the cytosol. N-Acetyl-D-glucosamine 6-phosphate 2-epimerase (EC 5.1.3.9), encoded by CP170812_1_591. KEGG R02087; MetaNetX MNXR95804.
- N-Acyl-D-mannosamine 6-phosphate <-> N-Acyl-D-glucosamine 6-phosphate in the cytosol. N-Acyl-D-glucosamine 6-phosphate 2-epimerase (EC 5.1.3.9), encoded by CP170812_1_591. KEGG R02770; MetaNetX MNXR107716.

Genes: CP170812_1_589, CP170812_1_591